A KEGG organism pathway
Organism: Brucella melitensis M5-90 (Prokaryotes > Bacteria > Alphaproteobacteria > Brucella)
Derived from the reference map by orthology, which does not show that the pathway is active here.

## Reactions
* 1D-myo-Inositol 3-phosphate => myo-Inositol. 1D-myo-Inositol 3-phosphate + H2O <=> myo-Inositol + Orthophosphate (R01187, EC 3.1.3.25). Catalysed by myo-inositol-1(or 4)-monophosphatase: BM590_A1701, BM590_B0206, BM590_B0685.
* Inositol 1-phosphate => myo-Inositol. Inositol 1-phosphate + H2O <=> myo-Inositol + Orthophosphate (R01185, EC 3.1.3.25). Catalysed by myo-inositol-1(or 4)-monophosphatase: BM590_A1701, BM590_B0206, BM590_B0685.
* myo-Inositol <=> 2,4,6/3,5-Pentahydroxycyclohexanone. myo-Inositol + NAD+ <=> 2,4,6/3,5-Pentahydroxycyclohexanone + NADH + H+ (R01183, EC 1.1.1.18). Catalysed by myo-inositol 2-dehydrogenase / D-chiro-inositol 1-dehydrogenase: BM590_B0679.
* 2,4,6/3,5-Pentahydroxycyclohexanone <=> 3D-3,5/4-Trihydroxycyclohexane-1,2-dione. 2,4,6/3,5-Pentahydroxycyclohexanone <=> 3D-3,5/4-Trihydroxycyclohexane-1,2-dione + H2O (R02782, EC 4.2.1.44). Catalysed by inosose dehydratase: iolE (BM590_B0683).
* 3D-3,5/4-Trihydroxycyclohexane-1,2-dione => 5-Deoxy-D-glucuronate. 3D-3,5/4-Trihydroxycyclohexane-1,2-dione + H2O <=> 5-Deoxy-D-glucuronate (R08603, EC 3.7.1.22). Catalysed by 3D-(3,5/4)-trihydroxycyclohexane-1,2-dione acylhydrolase (decyclizing): BM590_B0682.
* 5-Deoxy-D-glucuronate <=> 2-Deoxy-5-keto-D-gluconic acid (R08503, EC 5.3.1.30). Catalysed by 5-deoxy-glucuronate isomerase: BM590_B0684.
* 2-Deoxy-5-keto-D-gluconic acid => 2-Deoxy-5-keto-D-gluconic acid 6-phosphate. 2-Deoxy-5-keto-D-gluconic acid + ATP <=> 2-Deoxy-5-keto-D-gluconic acid 6-phosphate + ADP (R05661, EC 2.7.1.92). Catalysed by 5-dehydro-2-deoxygluconokinase: BM590_B0681.
* 3-Oxopropanoate => Acetyl-CoA. 3-Oxopropanoate + CoA + NAD+ <=> Acetyl-CoA + CO2 + NADH + H+ (R00705, EC 1.2.1.18, 1.2.1.27). Catalysed by malonate-semialdehyde dehydrogenase (acetylating) / methylmalonate-semialdehyde dehydrogenase: BM590_A1822.
* 3-Oxopropanoate => Acetyl-CoA. 3-Oxopropanoate + CoA + NADP+ <=> Acetyl-CoA + CO2 + NADPH + H+ (R00706, EC 1.2.1.18). Catalysed by malonate-semialdehyde dehydrogenase (acetylating) / methylmalonate-semialdehyde dehydrogenase: BM590_A1822.
* Glycerone phosphate => D-Glyceraldehyde 3-phosphate. D-Glyceraldehyde 3-phosphate <=> Glycerone phosphate (R01015, EC 5.3.1.1). Catalysed by triosephosphate isomerase (TIM): BM590_A1137.
* myo-Inositol 4-phosphate => myo-Inositol. myo-Inositol 4-phosphate + H2O <=> myo-Inositol + Orthophosphate (R01186, EC 3.1.3.25). Catalysed by myo-inositol-1(or 4)-monophosphatase: BM590_A1701, BM590_B0206, BM590_B0685.
* 1D-chiro-Inositol <=> 1-Keto-D-chiro-inositol. 1D-chiro-Inositol + NAD+ <=> 1-Keto-D-chiro-inositol + NADH + H+ (R09951, EC 1.1.1.369). Catalysed by myo-inositol 2-dehydrogenase / D-chiro-inositol 1-dehydrogenase: BM590_B0679.

The pathway described above: Inositol phosphate metabolism - Brucella melitensis M5-90
KEGG pathway bmg00562
Class: Metabolism > Carbohydrate metabolism
